One subsystem of Gut microbiome atlas model msp_0376, a genome-scale metabolic model of [Bacteroides] pectinophilus (metagenomic species pangenome msp_0376): 5 reactions.
The model file names no subsystems; reactions are grouped by the subsystem or pathway that their identifiers have in BiGG, VMH, KEGG or MetaCyc, so a group may be only a fragment of its pathway.

reaction | equation | compartment | EC | gene rule | PMID
Estrone 3-sulfate sulfohydrolase | H2O + Estrone 3-sulfate => Sulfate + H+ + Estrone | cytosol | 3.1.6.1 | - | -
Cortolone:NAD+ oxidoreductase | NADH + H+ + Urocortisone => NAD + Cortolone | cytosol | 1.1.1.53 | - | -
Cortol:NAD+ oxidoreductase | NADH + H+ + Urocortisol => NAD + Cortol | cytosol | 1.1.1.53 | - | -
3alpha,20alpha,21-Trihydroxy-5beta-pregnane-11-one:NAD+ | NADH + H+ + 5beta-Pregnane-3alpha,21-diol-11,20-dione => NAD + 3alpha,20alpha,21-Trihydroxy-5beta-pregnane-11-one | cytosol | 1.1.1.53 | - | -
Pregnanediol:NAD+ oxidoreductase | NADH + H+ + 3alpha-Hydroxy-5beta-pregnane-20-one => NAD + Diol | cytosol | 1.1.1.53 | - | -

Subsystem: Steroid hormone biosynthesis